Pyruvate metabolism - Chlamydia psittaci C19/98
KEGG pathway chc00620
Organism: Chlamydia psittaci C19/98 (Prokaryotes > Bacteria > Chlamydiota > Chlamydia)
Projected from a reference pathway through KEGG orthologs, so not all of it need apply to this organism.
Class: Metabolism > Carbohydrate metabolism

Pyruvate oxidation, pyruvate => acetyl-CoA (module M00307, complete in this genome)
1) Pyruvate + Thiamin diphosphate => 2-(alpha-Hydroxyethyl)thiamine diphosphate. Pyruvate + Thiamin diphosphate <=> 2-(alpha-Hydroxyethyl)thiamine diphosphate + CO2 (R00014, EC 1.2.4.1). Catalysed by pyruvate dehydrogenase E1 component subunit alpha: pdhA (CPS0C_0527); pyruvate dehydrogenase E1 component subunit beta: CPS0C_0526.
2) 2-(alpha-Hydroxyethyl)thiamine diphosphate + Enzyme N6-(lipoyl)lysine <=> [Dihydrolipoyllysine-residue acetyltransferase] S-acetyldihydrolipoyllysine + Thiamin diphosphate (R03270, EC 1.2.4.1). Catalysed by pyruvate dehydrogenase E1 component subunit alpha: pdhA; pyruvate dehydrogenase E1 component subunit beta: CPS0C_0526.
3) [Dihydrolipoyllysine-residue acetyltransferase] S-acetyldihydrolipoyllysine <=> Acetyl-CoA + Enzyme N6-(dihydrolipoyl)lysine. Acetyl-CoA + Enzyme N6-(dihydrolipoyl)lysine <=> CoA + [Dihydrolipoyllysine-residue acetyltransferase] S-acetyldihydrolipoyllysine (R02569, EC 2.3.1.12). Catalysed by pyruvate dehydrogenase E2 component (dihydrolipoyllysine-residue acetyltransferase): CPS0C_0525.
Alternative to steps 1-3: Pyruvate => Acetyl-CoA. Pyruvate + CoA + NAD+ <=> Acetyl-CoA + CO2 + NADH + H+ (R00209, EC 1.2.1.104). Catalysed by pyruvate dehydrogenase E1 component subunit alpha: pdhA; pyruvate dehydrogenase E1 component subunit beta: CPS0C_0526; dihydrolipoyl dehydrogenase: lpdA (CPS0C_1007); pyruvate dehydrogenase E2 component (dihydrolipoyllysine-residue acetyltransferase): CPS0C_0525.
4) Enzyme N6-(dihydrolipoyl)lysine <=> Enzyme N6-(lipoyl)lysine. Enzyme N6-(dihydrolipoyl)lysine + NAD+ <=> Enzyme N6-(lipoyl)lysine + NADH + H+ (R07618, EC 1.8.1.4). Catalysed by dihydrolipoyl dehydrogenase: lpdA.

Further reactions
Oxaloacetate <=> (S)-Malate. (S)-Malate + NAD+ <=> Oxaloacetate + NADH + H+ (R00342, EC 1.1.1.37). Catalysed by malate dehydrogenase: CPS0C_0797.
Phosphoenolpyruvate => Pyruvate. ATP + Pyruvate <=> ADP + Phosphoenolpyruvate (R00200, EC 2.7.1.40). Catalysed by pyruvate kinase: pyk (CPS0C_0734).
Acetyl-CoA => Malonyl-CoA. ATP + Acetyl-CoA + HCO3- <=> ADP + Orthophosphate + Malonyl-CoA (R00742, EC 6.4.1.2). Catalysed by acetyl-CoA carboxylase, biotin carboxylase subunit: accC (CPS0C_0609); acetyl-CoA carboxylase carboxyl transferase subunit alpha: accA (CPS0C_0419); acetyl-CoA carboxylase carboxyl transferase subunit beta: accD (CPS0C_0382); acetyl-CoA carboxylase biotin carboxyl carrier protein: accB (CPS0C_0608).
Phosphoenolpyruvate => Pyruvate. Nucleoside triphosphate + Pyruvate <=> NDP + Phosphoenolpyruvate (R02320, EC 2.7.1.40). Catalysed by pyruvate kinase: pyk.
Oxaloacetate <=> Phosphoenolpyruvate. GTP + Oxaloacetate <=> GDP + Phosphoenolpyruvate + CO2 (R00431, EC 4.1.1.32). Catalysed by phosphoenolpyruvate carboxykinase (GTP): CPS0C_0988.
Oxaloacetate <=> Phosphoenolpyruvate. ITP + Oxaloacetate <=> IDP + Phosphoenolpyruvate + CO2 (R00726, EC 4.1.1.32). Catalysed by phosphoenolpyruvate carboxykinase (GTP): CPS0C_0988.
(S)-Malate <=> Fumarate. (S)-Malate <=> Fumarate + H2O (R01082, EC 4.2.1.2). Catalysed by fumarate hydratase, class II: fumC (CPS0C_0812).

Modules complete in this genome
Pyruvate oxidation, pyruvate => acetyl-CoA (M00307)
